A KEGG organism pathway
Organism: Anopheles darlingi (American malaria mosquito) (Eukaryotes > Animals > Insects > Diptera)
Projected from a reference pathway through KEGG orthologs, so not all of it need apply to this organism.
Only part of this genome's gene assignments is listed here.

Reaction sequence 1 (genes listed for only part of it):
1. alpha-D-Glucose => alpha-D-Glucose 6-phosphate. ATP + alpha-D-Glucose <=> ADP + alpha-D-Glucose 6-phosphate (R01786, EC 2.7.1.1). Catalysed by hexokinase: Hex-A (125954152). Alternatively: alpha-D-Glucose + ADP <=> alpha-D-Glucose 6-phosphate + AMP (R09085, EC 2.7.1.147). Catalysed by ADP-dependent glucokinase: 125957329.
2. alpha-D-Glucose 6-phosphate <=> D-Fructose 6-phosphate (R13199, EC 5.3.1.9). Catalysed by glucose-6-phosphate isomerase: Pgi (125953433).
3. D-Fructose 6-phosphate => D-Fructose 1,6-bisphosphate. ATP + D-Fructose 6-phosphate <=> ADP + D-Fructose 1,6-bisphosphate (R00756, EC 2.7.1.11). Catalysed by 6-phosphofructokinase 1: Pfk (125954902).
4. D-Fructose 1,6-bisphosphate <=> Glycerone phosphate + D-Glyceraldehyde 3-phosphate (R01068, EC 4.1.2.13). Catalysed by fructose-bisphosphate aldolase, class I: Ald1 (125949538).
5. Glycerone phosphate <=> D-Glyceraldehyde 3-phosphate. D-Glyceraldehyde 3-phosphate <=> Glycerone phosphate (R01015, EC 5.3.1.1). Catalysed by triosephosphate isomerase (TIM): Tpi (125951887).
6. D-Glyceraldehyde 3-phosphate <=> 3-Phospho-D-glyceroyl phosphate. D-Glyceraldehyde 3-phosphate + Orthophosphate + NAD+ <=> 3-Phospho-D-glyceroyl phosphate + NADH + H+ (R01061, EC 1.2.1.12). Catalysed by glyceraldehyde 3-phosphate dehydrogenase (phosphorylating): 125949661.
7. 3-Phospho-D-glyceroyl phosphate <=> 3-Phospho-D-glycerate. ATP + 3-Phospho-D-glycerate <=> ADP + 3-Phospho-D-glyceroyl phosphate (R01512, EC 2.7.2.3). Catalysed by phosphoglycerate kinase: Pgk (125950136).
8. 3-Phospho-D-glycerate <=> 2-Phospho-D-glycerate. Reaction R01518.
9. 2-Phospho-D-glycerate <=> Phosphoenolpyruvate. 2-Phospho-D-glycerate <=> Phosphoenolpyruvate + H2O (R00658, EC 4.2.1.11). Catalysed by enolase 1/2/3: Eno (125952356).
10. Phosphoenolpyruvate => Pyruvate. ATP + Pyruvate <=> ADP + Phosphoenolpyruvate (R00200, EC 2.7.1.40). Catalysed by pyruvate kinase: 125951272.

Reaction sequence 2:
1. Propanoyl-CoA => Propenoyl-CoA. Electron-transferring flavoprotein + Propanoyl-CoA <=> Reduced electron-transferring flavoprotein + Propenoyl-CoA (R04432, EC 1.3.8.1). Catalysed by butyryl-CoA dehydrogenase: 125952366.
2. Propenoyl-CoA => 3-Hydroxypropionyl-CoA. 3-Hydroxypropionyl-CoA <=> Propenoyl-CoA + H2O (R03045, EC 4.2.1.17). Catalysed by enoyl-CoA hydratase: Echs1 (125957560).
3. 3-Hydroxypropionyl-CoA => 3-Hydroxypropanoate. 3-Hydroxypropanoate + CoA <=> 3-Hydroxypropionyl-CoA + H2O (R03158, EC 3.1.2.4). Catalysed by 3-hydroxyisobutyryl-CoA hydrolase: Hibch (125948272).
4. 3-Hydroxypropanoate => 3-Oxopropanoate. 3-Hydroxypropanoate + NAD+ <=> 3-Oxopropanoate + NADH + H+ (R01608, EC 1.1.1.59). Catalysed by 3-hydroxyisobutyrate/3-hydroxypropionate dehydrogenase: 125957666.
5. 3-Oxopropanoate => Acetyl-CoA. 3-Oxopropanoate + CoA + NAD+ <=> Acetyl-CoA + CO2 + NADH + H+ (R00705, EC 1.2.1.18, 1.2.1.27). Catalysed by malonate-semialdehyde dehydrogenase (acetylating) / methylmalonate-semialdehyde dehydrogenase: 125949072. Alternatively: 3-Oxopropanoate + CoA + NADP+ <=> Acetyl-CoA + CO2 + NADPH + H+ (R00706, EC 1.2.1.18). Catalysed by malonate-semialdehyde dehydrogenase (acetylating) / methylmalonate-semialdehyde dehydrogenase: 125949072.

Reaction sequence 3:
1. 2-Oxoglutarate + Enzyme N6-(lipoyl)lysine => [Dihydrolipoyllysine-residue succinyltransferase] S-succinyldihydrolipoyllysine. 2-Oxoglutarate + Thiamin diphosphate <=> 3-Carboxy-1-hydroxypropyl-ThPP + CO2 (R00621, EC 1.2.4.2). Catalysed by 2-oxoglutarate dehydrogenase E1 component: 125954682. Then: 3-Carboxy-1-hydroxypropyl-ThPP + Enzyme N6-(lipoyl)lysine <=> [Dihydrolipoyllysine-residue succinyltransferase] S-succinyldihydrolipoyllysine + Thiamin diphosphate (R03316, EC 1.2.4.2). Catalysed by 2-oxoglutarate dehydrogenase E1 component: 125954682. Alternatively: 2-Oxoglutarate + Enzyme N6-(lipoyl)lysine <=> [Dihydrolipoyllysine-residue succinyltransferase] S-succinyldihydrolipoyllysine + CO2 (R01700, EC 1.2.4.2). Catalysed by 2-oxoglutarate dehydrogenase E1 component: 125954682.
2. [Dihydrolipoyllysine-residue succinyltransferase] S-succinyldihydrolipoyllysine => Succinyl-CoA + Enzyme N6-(dihydrolipoyl)lysine. Succinyl-CoA + Enzyme N6-(dihydrolipoyl)lysine <=> CoA + [Dihydrolipoyllysine-residue succinyltransferase] S-succinyldihydrolipoyllysine (R02570, EC 2.3.1.61). Catalysed by 2-oxoglutarate dehydrogenase E2 component (dihydrolipoamide succinyltransferase): 125950607.
3. Enzyme N6-(dihydrolipoyl)lysine => Enzyme N6-(lipoyl)lysine. Enzyme N6-(dihydrolipoyl)lysine + NAD+ <=> Enzyme N6-(lipoyl)lysine + NADH + H+ (R07618, EC 1.8.1.4). Catalysed by dihydrolipoyl dehydrogenase: 125953608.
4. Succinyl-CoA <=> Succinate. GTP + Succinate + CoA <=> GDP + Orthophosphate + Succinyl-CoA (R00432, EC 6.2.1.4). Catalysed by succinyl-CoA synthetase alpha subunit: Scsalpha1 (125951907). Alternatively: ITP + Succinate + CoA <=> IDP + Orthophosphate + Succinyl-CoA (R00727, EC 6.2.1.4). Catalysed by succinyl-CoA synthetase alpha subunit: Scsalpha1.
5. Succinate <=> Fumarate. Quinone + Succinate <=> Hydroquinone + Fumarate (R02164, EC 1.3.5.1). Catalysed by succinate dehydrogenase (ubiquinone) flavoprotein subunit: 125956437; succinate dehydrogenase (ubiquinone) iron-sulfur subunit: SdhB (125954719); succinate dehydrogenase (ubiquinone) cytochrome b560 subunit: 125957497; succinate dehydrogenase (ubiquinone) membrane anchor subunit: SdhD (125957429).
6. Fumarate <=> (S)-Malate. (S)-Malate <=> Fumarate + H2O (R01082, EC 4.2.1.2). Catalysed by fumarate hydratase, class II: 125948175.
7. (S)-Malate <=> Oxaloacetate. (S)-Malate + NAD+ <=> Oxaloacetate + NADH + H+ (R00342, EC 1.1.1.37). Catalysed by malate dehydrogenase: Mdh1 (125950534); malate dehydrogenase: Mdh2 (125948194).

Reaction sequence 4:
1. beta-D-Glucose 6-phosphate => D-Glucono-1,5-lactone 6-phosphate. beta-D-Glucose 6-phosphate + NADP+ <=> D-Glucono-1,5-lactone 6-phosphate + NADPH + H+ (R02736, EC 1.1.1.363, 1.1.1.49). Catalysed by glucose-6-phosphate 1-dehydrogenase: Zw (125956097). Alternatively: beta-D-Glucose 6-phosphate + NAD+ <=> D-Glucono-1,5-lactone 6-phosphate + NADH + H+ (R10907, EC 1.1.1.363). Catalysed by glucose-6-phosphate 1-dehydrogenase: Zw.
2. D-Glucono-1,5-lactone 6-phosphate => 6-Phospho-D-gluconate. D-Glucono-1,5-lactone 6-phosphate + H2O <=> 6-Phospho-D-gluconate (R02035, EC 3.1.1.31). Catalysed by 6-phosphogluconolactonase: 125954000.
3. 6-Phospho-D-gluconate => D-Ribulose 5-phosphate. 6-Phospho-D-gluconate + NADP+ <=> D-Ribulose 5-phosphate + CO2 + NADPH + H+ (R01528, EC 1.1.1.44). Catalysed by 6-phosphogluconate dehydrogenase: Pgd (125949035). Alternatively: 6-Phospho-D-gluconate + NAD+ <=> D-Ribulose 5-phosphate + CO2 + NADH + H+ (R10221, EC 1.1.1.343). Catalysed by 6-phosphogluconate dehydrogenase: Pgd.

Reaction sequence 5 (genes listed for only part of it):
1. D-Fructose 6-phosphate + D-Glyceraldehyde 3-phosphate <=> D-Erythrose 4-phosphate + D-Xylulose 5-phosphate (R01067, EC 2.2.1.1). Catalysed by transketolase: 125955912.
2. D-Erythrose 4-phosphate + D-Fructose 6-phosphate <=> Sedoheptulose 7-phosphate + D-Glyceraldehyde 3-phosphate. Sedoheptulose 7-phosphate + D-Glyceraldehyde 3-phosphate <=> D-Erythrose 4-phosphate + D-Fructose 6-phosphate (R08575, EC 2.2.1.2). Catalysed by transaldolase: Taldo (125956997).
3. Sedoheptulose 7-phosphate + D-Glyceraldehyde 3-phosphate <=> D-Ribose 5-phosphate + D-Xylulose 5-phosphate (R01641, EC 2.2.1.1). Catalysed by transketolase: 125955912.
4. D-Xylulose 5-phosphate <=> D-Ribulose 5-phosphate. Reaction R01529.
5. D-Ribulose 5-phosphate <=> D-Ribose 5-phosphate. D-Ribose 5-phosphate <=> D-Ribulose 5-phosphate (R01056, EC 5.3.1.6). Catalysed by ribose 5-phosphate isomerase A: Rpi (125953349).

Reaction sequence 6 (genes listed for only part of it):
1. Oxaloacetate + Acetyl-CoA <=> Citrate. Citrate + CoA <=> Acetyl-CoA + H2O + Oxaloacetate (R00351, EC 2.3.3.1). Catalysed by citrate synthase: kdn (125956107).
2. Citrate => Isocitrate. Reaction R01325 then R01900 or R01324.
3. Isocitrate => 2-Oxoglutarate. Isocitrate + NADP+ <=> Oxalosuccinate + NADPH + H+ (R01899, EC 1.1.1.42). Catalysed by isocitrate dehydrogenase: 125950706. Then: Oxalosuccinate <=> 2-Oxoglutarate + CO2 (R00268, EC 1.1.1.42). Catalysed by isocitrate dehydrogenase: 125950706. Alternatively: Isocitrate + NADP+ <=> 2-Oxoglutarate + CO2 + NADPH + H+ (R00267, EC 1.1.1.42). Catalysed by isocitrate dehydrogenase: 125950706.

Reaction sequence 7 (genes listed for only part of it):
1. D-Ribulose 1,5-bisphosphate => 2-Phosphoglycolate + 3-Phospho-D-glycerate. Reaction R03140.
2. 2-Phosphoglycolate => Glycolate. 2-Phosphoglycolate + H2O <=> Glycolate + Orthophosphate (R01334, EC 3.1.3.18). Catalysed by phosphoglycolate phosphatase: 125956637.
3. Glycolate + Oxygen <=> Glyoxylate + Hydrogen peroxide (R00475, EC 1.1.3.15). Catalysed by (S)-2-hydroxy-acid oxidase: 125957763.
4. Hydrogen peroxide => Oxygen. 2 Hydrogen peroxide <=> Oxygen + 2 H2O (R00009, EC 1.11.1.6). Catalysed by catalase: 125956017.
5. From the product of step 3: Glyoxylate + L-Glutamate => 2-Oxoglutarate + Glycine. Glycine + 2-Oxoglutarate <=> Glyoxylate + L-Glutamate (R00372, EC 2.6.1.44). Catalysed by alanine-glyoxylate transaminase / (R)-3-amino-2-methylpropionate-pyruvate transaminase: 125956210.
* Alternative to step 5: Glyoxylate => Glycine. L-Alanine + Glyoxylate <=> Pyruvate + Glycine (R00369, EC 2.6.1.44). Catalysed by alanine-glyoxylate transaminase / (R)-3-amino-2-methylpropionate-pyruvate transaminase: 125956210.
6. Glycine => L-Serine. 5,10-Methylenetetrahydrofolate + Glycine + H2O <=> Tetrahydrofolate + L-Serine (R00945, EC 2.1.2.1). Catalysed by glycine hydroxymethyltransferase: Shmt (125948100).
7. L-Serine + Glyoxylate => Hydroxypyruvate + Glycine. Reaction R00588.
8. Hydroxypyruvate => D-Glycerate. Reaction R01388 or R01392.
9. D-Glycerate => 3-Phospho-D-glycerate. Reaction R01514.
10. From the product of step 7: Glycine => Ammonia. Glycine + Tetrahydrofolate + NAD+ <=> 5,10-Methylenetetrahydrofolate + Ammonia + CO2 + NADH + H+ (R01221, EC 1.4.1.27). Catalysed by dihydrolipoyl dehydrogenase: 125953608; glycine cleavage system T protein (aminomethyltransferase): 125959773; glycine cleavage system H protein: ppl (125956253).

Reaction sequence 8 (genes listed for only part of it):
1. Glycine + Lipoylprotein => [Protein]-S8-aminomethyldihydrolipoyllysine + CO2. Reaction R03425.
2. [Protein]-S8-aminomethyldihydrolipoyllysine + Tetrahydrofolate <=> Dihydrolipoylprotein + 5,10-Methylenetetrahydrofolate + Ammonia (R04125, EC 2.1.2.10). Catalysed by glycine cleavage system T protein (aminomethyltransferase): 125959773.
3. Dihydrolipoylprotein => Lipoylprotein. Dihydrolipoylprotein + NAD+ <=> Lipoylprotein + NADH + H+ (R03815, EC 1.8.1.4). Catalysed by dihydrolipoyl dehydrogenase: 125953608.
4. From the substrate of step 2: Glycine + Tetrahydrofolate => Ammonia + 5,10-Methylenetetrahydrofolate. Reaction R01221 (125953608, 125959773, ppl), as in step 10 of reaction sequence 7.

Reaction sequence 9 (genes listed for only part of it):
1. 3-Phospho-D-glycerate => 3-Phosphonooxypyruvate. Reaction R01513.
2. 3-Phosphonooxypyruvate => O-Phospho-L-serine. O-Phospho-L-serine + 2-Oxoglutarate <=> 3-Phosphonooxypyruvate + L-Glutamate (R04173, EC 2.6.1.52). Catalysed by phosphoserine aminotransferase: 125951286.
3. O-Phospho-L-serine => L-Serine. O-Phospho-L-serine + H2O <=> L-Serine + Orthophosphate (R00582, EC 3.1.3.3). Catalysed by phosphoserine phosphatase: aay (125956119).

Further reactions:
* Crotonoyl-CoA <=> (S)-3-Hydroxybutanoyl-CoA. (S)-3-Hydroxybutanoyl-CoA <=> Crotonoyl-CoA + H2O (R03026, EC 4.2.1.17). Catalysed by enoyl-CoA hydratase: Echs1.
* D-Erythrose 4-phosphate + Glycerone phosphate => Sedoheptulose 1,7-bisphosphate. Sedoheptulose 1,7-bisphosphate <=> Glycerone phosphate + D-Erythrose 4-phosphate (R01829, EC 4.1.2.13). Catalysed by fructose-bisphosphate aldolase, class I: Ald1.
* Pyruvate => Oxaloacetate. ATP + Pyruvate + HCO3- <=> ADP + Orthophosphate + Oxaloacetate (R00344, EC 6.4.1.1). Catalysed by pyruvate carboxylase: PCB (125954743).
* D-Glycerate => 2-Phospho-D-glycerate. D-Glycerate + ATP <=> 2-Phospho-D-glycerate + ADP (R08572, EC 2.7.1.165). Catalysed by glycerate 2-kinase: 125952646.
* Oxaloacetate <=> L-Aspartate. L-Aspartate + 2-Oxoglutarate <=> Oxaloacetate + L-Glutamate (R00355, EC 2.6.1.1). Catalysed by aspartate aminotransferase, cytoplasmic: Got1 (125950152); aspartate aminotransferase, mitochondrial: Got2 (125960205).
* Pyruvate <=> L-Alanine. L-Alanine + 2-Oxoglutarate <=> Pyruvate + L-Glutamate (R00258, EC 2.6.1.2). Catalysed by alanine transaminase: 125953388.
* Acetate => Acetyl-CoA. ATP + Acetate + CoA <=> AMP + Diphosphate + Acetyl-CoA (R00235, EC 6.2.1.1). Catalysed by acetyl-CoA synthetase: AcCoAS (125957295).
* D-Ribose 5-phosphate <=> 5-Phospho-alpha-D-ribose 1-diphosphate. ATP + D-Ribose 5-phosphate <=> AMP + 5-Phospho-alpha-D-ribose 1-diphosphate (R01049, EC 2.7.6.1). Catalysed by ribose-phosphate pyrophosphokinase: Prps (125955813).
* Pyruvate => Acetyl-CoA. Pyruvate + CoA + NAD+ <=> Acetyl-CoA + CO2 + NADH + H+ (R00209, EC 1.2.1.104). Catalysed by pyruvate dehydrogenase E1 component subunit beta: Pdhb (125956448); dihydrolipoyl dehydrogenase: 125953608; pyruvate dehydrogenase E2 component (dihydrolipoyllysine-residue acetyltransferase): muc (125952645).
* Butanoyl-CoA => Crotonoyl-CoA. Butanoyl-CoA + FAD <=> FADH2 + Crotonoyl-CoA (R01175, EC 1.3.8.1). Catalysed by butyryl-CoA dehydrogenase: 125952366.
* 2-Oxoglutarate => Succinyl-CoA. 2-Oxoglutarate + CoA + NAD+ <=> Succinyl-CoA + CO2 + NADH + H+ (R08549, EC 1.2.1.105). Catalysed by 2-oxoglutarate dehydrogenase E1 component: 125954682; dihydrolipoyl dehydrogenase: 125953608; 2-oxoglutarate dehydrogenase E2 component (dihydrolipoamide succinyltransferase): 125950607.
* alpha-D-Glucose 6-phosphate <=> beta-D-Fructose 6-phosphate (R02740, EC 5.3.1.9). Catalysed by glucose-6-phosphate isomerase: Pgi.
* L-Serine => Ammonia + Pyruvate. L-Serine <=> Pyruvate + Ammonia (R00220, EC 4.3.1.19). Catalysed by threonine dehydratase: 125959701.
* Formaldehyde => Formate. S-Formylglutathione + H2O <=> Formate + Glutathione (R00527, EC 3.1.2.12). Catalysed by S-formylglutathione hydrolase: 125948597.
* Formaldehyde => Formate. S-(Hydroxymethyl)glutathione + NAD+ <=> S-Formylglutathione + NADH + H+ (R06983, EC 1.1.1.284). Catalysed by S-(hydroxymethyl)glutathione dehydrogenase / alcohol dehydrogenase: Fdh (125954193).

The pathway described above: Carbon metabolism - Anopheles darlingi (American malaria mosquito)
KEGG pathway adar01200
Class: Pathway map

Carbon metabolism is the most basic aspect of life. This map presents an overall view of central carbon metabolism, where the number of carbons is shown for each compound denoted by a circle, excluding a cofactor (CoA, CoM, THF, or THMPT) that is replaced by an asterisk. The map contains carbon utilization pathways of glycolysis (map00010), pentose phosphate pathway (map00030), and citrate cycle (map00020), and six known carbon fixation pathways (map00710 and map00720) as well as some pathways of methane metabolism (map00680). The six carbon fixation pathways are: (1) reductive pentose phosphate cycle (Calvin cycle) in plants and cyanobacteria that perform oxygenic photosynthesis, (2) reductive citrate cycle in photosynthetic green sulfur bacteria and some chemolithoautotrophs, (3) 3-hydroxypropionate bi-cycle in photosynthetic green nonsulfur bacteria, two variants of 4-hydroxybutyrate pathways in Crenarchaeota called (4) hydroxypropionate-hydroxybutyrate cycle and (5) dicarboxylate-hydroxybutyrate cycle, and (6) reductive acetyl-CoA pathway in methanogenic bacteria.

Modules complete in this genome:
* Citrate cycle, first carbon oxidation, oxaloacetate => 2-oxoglutarate (M00010)
* Citrate cycle, second carbon oxidation, 2-oxoglutarate => oxaloacetate (M00011)
* Glycolysis, core module involving three-carbon compounds (M00002)
* PRPP biosynthesis, ribose-5P => PRPP (M00005)
* Pentose phosphate pathway, oxidative phase, glucose-6P => ribulose-5P (M00006)
* Glycolysis (Embden-Meyerhof pathway), glucose => pyruvate (M00001)
* Pentose phosphate pathway, non-oxidative phase, fructose-6P => ribose-5P (M00007)
* Malonate semialdehyde pathway, propanoyl-CoA => acetyl-CoA (M00013)
